SGB_006 (petemeng/metagenomics-best-practices): glycogen biosynthesis I (from ADP-D-Glucose)
Organism: an organism or community that the file does not name
8 reactions and 5 genes.

1. ATP:alpha-D-glucose-1-phosphate adenylyltransferase (rxn00695_c0), EC 2.7.7.27
   ATP + Glucose-1-phosphate <-> PPi + ADPglucose  (cytosol)
   Genes: SGB_006__k141_48936_3

2. alpha-D-Glucose 1-phosphate 1,6-phosphomutase (rxn00704_c0), EC 5.4.2.2
   Glucose-1-phosphate <-> D-glucose-6-phosphate  (cytosol)
   Genes: SGB_006__k141_12393_5 or SGB_006__k141_52449_5

3. D-Ribose 1,5-phosphomutase (rxn00778_c0), EC 5.4.2.7
   Ribose 1-phosphate <-> ribose-5-phosphate  (cytosol)
   Genes: SGB_006__k141_12393_5 or SGB_006__k141_27611_5 or SGB_006__k141_52449_5

4. alpha-D-Hexose 1-phosphate 1,6-phosphomutase (rxn02379_c0), EC 5.4.2.2
   alpha-D-Hexose 1-phosphate <-> alpha-D-Hexose 6-phosphate  (cytosol)
   Genes: SGB_006__k141_12393_5 or SGB_006__k141_52449_5

5. 1,4-alpha-glucan branching enzyme (glycogen -> bglycogen) (rxn08605_c0), EC 2.4.1.18
   branching glycogen -> Glycogen  (cytosol)
   Genes: SGB_006__k141_256_4

6. 1,4-alpha-glucan branching enzyme (rxn09399_c0), EC 2.4.1.18
   Amylose <-> Glycogen  (cytosol)
   Genes: SGB_006__k141_256_4

7. alpha-D-glucose 1,6-phosphomutase (rxn12204_c0), EC 5.4.2.2
   Glucose-1-phosphate <-> beta-D-Glucose 6-phosphate  (cytosol)
   Genes: SGB_006__k141_12393_5 or SGB_006__k141_52449_5

8. D-Ribose 1,5-phosphomutase (rxn15115_c0), EC 5.4.2.7
   Ribose 1-phosphate <-> alpha-D-Ribose 5-phosphate  (cytosol)
   Genes: SGB_006__k141_12393_5 or SGB_006__k141_27611_5 or SGB_006__k141_52449_5

Genes: SGB_006__k141_48936_3, SGB_006__k141_12393_5, SGB_006__k141_52449_5, SGB_006__k141_27611_5, SGB_006__k141_256_4